Butanoate metabolism in an organism or community that the file does not name
Subsystem of SRR9274896.asm1 (Gibbons-Lab/2021_microbiome_course_data), a genome-scale metabolic model of an organism or community that the file does not name. It holds 17 reactions and 16 genes.
The model file names no subsystems; reactions are grouped by the subsystem or pathway that their identifiers have in BiGG, VMH, KEGG or MetaCyc, so a group may be only a fragment of its pathway.

1. AAAN
   Acetaldehyde + Acetyl-CoA + H+ + NADH ⇌ S-acetoin + CoA + NAD+  (cytosol)
   Genes: k141_1324_3 and k141_678_11

2. Alcohol dehydrogenase (butanol) NADP depnedent (ALCD4y), EC 1.1.1.-, 1.1.1.1, 1.1.1.188, 1.1.1.2, 1.1.1.21
   Butanol + NADP+ → Butanal + H+ + NADPH  (cytosol)
   Genes: k141_1194_23 or k141_1472_4

3. Butanol synthase (BTS), EC 1.1.1.-
   Butanal + H+ + NADH ⇌ 1-Butanol + NAD+  (cytosol)
   Genes: k141_1472_4 or k141_1559_2 or k141_404_2

4. Butanol synthase (NADPH) (BTS_nadph), EC 1.1.1.-, 1.1.1.1, 1.1.1.188, 1.1.1.2, 1.1.1.21
   Butanal + H+ + NADPH → 1-Butanol + NADP+  (cytosol)
   Genes: k141_1472_4

5. 3-HYDROXYBUTYRATE-DEHYDROGENASE-RXN (BDH), EC 1.1.1.30
   (R)-3-Hydroxybutanoate + NAD+ ⇌ Acetoacetate + H+ + NADH  (cytosol)
   Genes: k141_1165_2 or k141_877_131

6. R R  butanediol dehydrogenase (BTDD_RR), EC 1.1.1.4
   R R 2 3 Butanediol + NAD+ ⇌ R Acetoin + H+ + NADH  (cytosol)
   Genes: k141_1024_13 or k141_877_131

7. Acetoin dehydrogenase (ACTD), EC 1.1.1.303
   R Acetoin + NAD+ → Diacetyl + H+ + NADH  (cytosol)
   Genes: k141_877_131

8. ACTD_1
   Diacetyl + NADH + H+ → R Acetoin + NAD+  (cytosol)
   Genes: k141_706_2

9. Acetoin dehydrogenase (ACTDa)
   R Acetoin + NADP+ → Diacetyl + H+ + NADPH  (cytosol)
   Genes: k141_877_131

10. SAOR
   Diacetyl + NADH + H+ → S-acetoin + NAD+  (cytosol)
   Genes: k141_706_2

11. Butyrate kinase (BUTKr), EC 2.7.2.7
   ATP + Butyrate (n-C4:0) ⇌ ADP + Butanoyl phosphate  (cytosol)
   Genes: k141_899_18

12. Phosphate butyryltransferase (PBUTT), EC 2.3.1.19
   Butanoyl-CoA + Phosphate ⇌ Butanoyl phosphate + CoA  (cytosol)
   Genes: k141_1068_2 or k141_899_17

13. HCO3 equilibration reaction (HCO3E), EC 4.2.1.1
   CO2 + H2O ⇌ H+ + Bicarbonate  (cytosol)
   Genes: k141_1302_31 or k141_632_4 (can also be spontaneous)

14. T2ECR
   Crotonoyl-CoA + H+ + NADPH → Butanoyl-CoA + NADP+  (cytosol)
   Genes: k141_1350_1

15. BNOCA
   Butanoyl-CoA + H+ + NADPH → Butanal + CoA + NADP+  (cytosol)
   Genes: k141_1472_4

16. Butyryl-coA reductase (NADH) (BTCOARx), EC 1.2.1.10, 1.2.1.57, 1.2.1.87
   Butanoyl-CoA + H+ + NADH → Butanal + CoA + NAD+  (cytosol)
   Genes: k141_1472_4

17. VACOAI_2
   4 H+ + Vinylacetyl-CoA ⇌ Crotonyl-CoA  (cytosol)